Aminobenzoate degradation - Pseudomonas sp. KU43P
KEGG pathway pskp00627
Organism: Pseudomonas sp. KU43P (Prokaryotes > Bacteria > other Gammaproteobacteria > Pseudomonas)
Genes are placed on KEGG's reference pathway by orthology. The organism may not use every step.
Only part of this genome's gene assignments is listed here.
Class: Metabolism > Xenobiotics biodegradation and metabolism

Reactions:
Phenol => 4-Hydroxybenzoate. 4-Hydroxybenzoate <=> Phenol + CO2 (R01238, EC 4.1.1.61). Catalysed by flavin prenyltransferase: ubiX (KU43P_47380).
Crotonoyl-CoA => (S)-3-Hydroxybutanoyl-CoA. (S)-3-Hydroxybutanoyl-CoA <=> Crotonoyl-CoA + H2O (R03026, EC 4.2.1.17). Catalysed by enoyl-CoA hydratase: KU43P_25890.
